173.210 (emmamglass/PATHGENN): Transport
Organism: Leptospira interrogans
34 reactions.
The model file names no subsystems; reactions are grouped by the subsystem or pathway that their identifiers have in BiGG, VMH, KEGG or MetaCyc, so a group may be only a fragment of its pathway.

1. Riboflavin permease
   Riboflavin [extracellular] -> Riboflavin [cytosol]

2. manganese transport in via permease (no H+)
   Mn2+ [extracellular] -> Mn2+ [cytosol]

3. TRANS-RXN0-240.cp
   BIOT [extracellular] -> BIOT [cytosol]

4. calcium (Ca+2) transport via diffusion (extracellular to periplasm)
   Ca2+ [extracellular] -> Ca2+ [cytosol]

5. L-Leucine Transport In Via Sodium Symport
   L-Leucine [extracellular] + Na+ [extracellular] -> Na+ [cytosol] + L-Leucine [cytosol]

6. Trans-Rxnbwi-115362.Ce.Maizeexp.Val_Val
   L-Valine [extracellular] -> L-Valine [cytosol]

7. L-histidine transport via diffusion (extracellular to periplasm)
   L-Histidine [extracellular] -> L-Histidine [cytosol]

8. Nicotinamide Transport
   Nicotinamide [extracellular] -> Nicotinamide [cytosol]

9. chloride (Cl-1) transport via diffusion (extracellular to periplasm)
   Cl- [extracellular] -> Cl- [cytosol]

10. cobalt (Co+2) transport via diffusion (extracellular to periplasm)
   Co2+ [extracellular] -> Co2+ [cytosol]

11. -
   L-Glutamate [extracellular] + L-Proline [extracellular] -> L-Glutamate [cytosol] + L-Proline [cytosol]

12. L-arginine transport via diffusion (extracellular to periplasm)
   L-Arginine [extracellular] -> L-Arginine [cytosol]

13. magnesium transport in/out via permease (no H+), EC 1.A.35.-.-
   Mg [extracellular] -> Mg [cytosol]

14. Vitamin B6 Transport (Plasma Membrane)
   Pyridoxol [extracellular] -> Pyridoxol [cytosol]

15. L-isoleucine transport via diffusion (extracellular to periplasm)
   L-Isoleucine [extracellular] -> L-Isoleucine [cytosol]

16. L-lysine transport via diffusion (extracellular to periplasm)
   L-Lysine [extracellular] -> L-Lysine [cytosol]

17. L-leucine transport via diffusion (extracellular to periplasm)
   L-Leucine [extracellular] -> L-Leucine [cytosol]

18. Hypoxanthine transport via diffusion (extracellular to periplasm)
   HYXN [extracellular] -> HYXN [cytosol]

19. L-cysteine transport via diffusion (extracellular to periplasm)
   L-Cysteine [extracellular] -> L-Cysteine [cytosol]

20. Folate Transport (Plasma Membrane)
   Folate [extracellular] -> Folate [cytosol]

21. L-methionine transport via diffusion (extracellular to periplasm)
   L-Methionine [extracellular] -> L-Methionine [cytosol]

22. tryptophan uptake
   L-Tryptophan [extracellular] -> L-Tryptophan [cytosol]

23. L-tyrosine transport via diffusion (extracellular to periplasm)
   L-Tyrosine [extracellular] -> L-Tyrosine [cytosol]

24. phosphate transport via diffusion (extracellular to periplasm)
   Phosphate [extracellular] -> Phosphate [cytosol]

25. Potassium uptake, EC 1.A.1.-.-
   K+ [extracellular] -> K+ [cytosol]

26. L-glutamine transport via diffusion (extracellular to periplasm)
   L-Glutamine [extracellular] -> L-Glutamine [cytosol]

27. L-serine via sodium symport (periplasm)
   L-Serine [extracellular] + Na+ [extracellular] -> L-Serine [cytosol] + Na+ [cytosol]

28. L-threonine transport via diffusion (extracellular to periplasm)
   L-Threonine [extracellular] -> L-Threonine [cytosol]

29. L-phenylalanine transport via diffusion (extracellular to periplasm)
   L-Phenylalanine [extracellular] -> L-Phenylalanine [cytosol]

30. Alanine-Sodium Symporter
   L-Alanine [extracellular] + Na+ [extracellular] -> L-Alanine [cytosol] + Na+ [cytosol]

31. aspartate-glutamate peroxisomal shuttle
   L-Glutamate [extracellular] + L-Aspartate [extracellular] -> L-Glutamate [cytosol] + L-Aspartate [cytosol]

32. Trans-Rxnbwi-115362.Ce.Maizeexp.Asn_Asn
   L-Asparagine [extracellular] -> L-Asparagine [cytosol]

33. Trans-Rxnbwi-115362.Ce.Maizeexp.Gly_Gly
   Glycine [extracellular] -> Glycine [cytosol]

34. glucose transport via diffusion (extracellular to periplasm)
   D-Glucose [extracellular] -> D-Glucose [cytosol]